AC (cumbof/muODE): 3-hydroxypropanoate cycle
Organism: an organism or community that the file does not name
10 reactions and 6 genes.

1. carbonate hydro-lyase (carbon-dioxide-forming) (rxn00102_c0), EC 4.2.1.1
   H+ + H2CO3 ⇌ H2O + CO2  (cytosol)
   Genes: CP102254_1_923
   KEGG R00132, R10092; MetaNetX MNXR100482

2. succinyl-CoA:malate CoA-transferase (rxn00286_c0), EC 2.8.3.22, 2.8.3.20
   L-Malate + Succinyl-CoA ⇌ Succinate + Malyl-CoA  (cytosol)
   KEGG R00406; MetaNetX MNXR106517

3. Succinyl-CoA:citramalate CoA-transferase (rxn01734_c0), EC 2.8.3.22, 2.8.3.20
   H+ + Succinyl-CoA + Itaconate ⇌ Succinate + Itaconyl-CoA  (cytosol)
   KEGG R02407; MetaNetX MNXR107488

4. Succinyl-CoA:citramalate CoA-transferase (rxn02121_c0), EC 2.8.3.22, 2.8.3.20
   H+ + Succinyl-CoA + Citramalate ⇌ Succinate + Citramalyl-CoA  (cytosol)
   MetaNetX MNXR119022

5. Succinyl-CoA:citramalate CoA-transferase (rxn02258_c0), EC 2.8.3.22, 2.8.3.20
   H+ + Succinyl-CoA + S-Citramalate ⇌ Succinate + L-Citramalyl-CoA  (cytosol)
   KEGG R03154; MetaNetX MNXR107988

6. 3-oxopropanoate:NADP+ oxidoreductase (CoA-malonylating) (rxn00532_c0), EC 1.2.1.18
   NADP + CoA + 3-Oxopropanoate ⇌ H+ + NADPH + Malonyl-CoA  (cytosol)
   KEGG R00740; MetaNetX MNXR106663

7. 3-Hydroxypropionyl-CoA hydro-lyase (rxn02181_c0), EC 4.2.1.116
   3-Hydroxypropanoyl-CoA ⇌ H2O + Acrylyl-CoA  (cytosol)
   Genes: CP102254_1_1140
   KEGG R03045; MetaNetX MNXR100691

8. Acetyl-CoA carbon-dioxide ligase (rxn05321_c0), EC 2.1.3.15
   Acetyl-CoA + carboxybiotin → Malonyl-CoA + BIOT  (cytosol)
   Genes: CP102254_1_3115 and CP102254_1_3116

9. biotin-carboxyl-carrier-protein:carbon-dioxide ligase (ADP-forming) (rxn06672_c0), EC 6.3.4.14
   ATP + H2CO3 + Holo-[carboxylase] → Phosphate + H+ + ADP + Carboxybiotin-carboxyl-carrier protein  (cytosol)
   Genes: CP102254_1_1283 or CP102254_1_3117
   KEGG R04385; MetaNetX MNXR96330

10. Acetyl-CoA:carbon-dioxide ligase (ADP-forming) (rxn06673_c0), EC 2.1.3.15
   Acetyl-CoA + Carboxybiotin-carboxyl-carrier protein → Malonyl-CoA + Holo-[carboxylase]  (cytosol)
   Genes: CP102254_1_3115 and CP102254_1_3116
   KEGG R04386; MetaNetX MNXR95220